KBase model GCF_001586195.1: Phenylalanine metabolism
Organism: Solibacillus silvestris
5 reactions and 8 genes.
The model file names no subsystems; reactions are grouped by the subsystem or pathway that their identifiers have in BiGG, VMH, KEGG or MetaCyc, so a group may be only a fragment of its pathway.

1. 2-phenylacetamide amidohydrolase, EC 3.5.1.4
   H2O + H+ + 2-Phenylacetamide <-> NH3 + PACT  (cytosol)
   Genes: SOLI23_RS01105
   KEGG R02540

2. (S)-3-hydroxyacyl-CoA:NAD+ oxidoreductase, EC 1.1.1.157, 1.1.1.35
   NAD + 4 H+ + (3S)-3-Hydroxyadipyl-CoA <-> NADH + 3-Oxoadipyl-CoA  (cytosol)
   Genes: SOLI23_RS13325 and SOLI23_RS13790 and SOLI23_RS08565
   KEGG R06941

3. 4-hydroxy-2-oxopentanoate pyruvate-lyase (acetaldehyde-forming), EC 4.1.3.39
   Pyruvate + Acetaldehyde <-> 4-Hydroxy-2-oxovalerate  (cytosol)
   Genes: SOLI23_RS19605 and SOLI23_RS18505
   KEGG R00750

4. 2-oxopent-4-enoate hydratase, EC 4.2.1.80
   H2O + Oxopent-4-enoate -> 4-Hydroxy-2-oxovalerate  (cytosol)
   Genes: SOLI23_RS18520
   KEGG R02601

5. L-Phenylalanine:2-oxoglutarate aminotransferase, EC 2.6.1.1, 2.6.1.5, 2.6.1.57
   2-Oxoglutarate + L-Phenylalanine <-> L-Glutamate + Phenylpyruvate  (cytosol)
   Genes: SOLI23_RS05040
   KEGG R00694